yeast_1 (YeastsModels): Fatty Acid Metabolism
Organism: Saccharomyces cerevisiae
4 reactions.

1. carnitine O-aceyltransferase, mitochondrial, EC 2.3.1.7
   O-Acetylcarnitine + CoA ⇌ Acetyl-CoA + L-Carnitine  (mitochondrion)

2. carnitine O-acetyltransferase, reverse direction, peroxisomal, EC 2.3.1.7
   Acetyl-CoA + L-Carnitine ⇌ O-Acetylcarnitine + CoA  (peroxisome)

3. carnitine O-acetyltransferase
   Acetyl-CoA + L-Carnitine ⇌ O-Acetylcarnitine + CoA  (cytoplasm)
   Evidence: PMID 11329169

4. carnitine O-acetyltransferase, EC 2.3.1.7
   Acetyl-CoA + L-Carnitine ⇌ O-Acetylcarnitine + CoA  (cytoplasm)
   Evidence: PMID 11329169